One subsystem of 626940.1115 (emmamglass/ProbioticsAndWomensHealth), a genome-scale metabolic model of Phascolarctobacterium succinatutens: 12 reactions and 11 genes.
The model file names no subsystems; reactions are grouped by the subsystem or pathway that their identifiers have in BiGG, VMH, KEGG or MetaCyc, so a group may be only a fragment of its pathway.
Gene identifiers with a prefix, such as pfac:PFJ30894_00769, appear to be sequence matches in KEGG and can belong to other species.

1. (R)-Methylmalonyl-Coa Coa-Carbonylmutase, EC 5.4.99.2
   L-methylmalonyl-CoA <-> Succinyl-CoA  (cytosol)
   Genes: pfac:PFJ30894_00769 or pfac:PFJ30894_00906 or pfac:PFJ30894_00907 or ssg:Selsp_0914 or ssg:Selsp_0915

2. (S)-Methylmalonate semialdehyde:NAD+ oxidoreductase, EC 1.2.1.3
   3-Oxo-2-methylpropanoate + H2O + NAD <-> Methylmalonate + NADH + 2 H+  (cytosol)
   Genes: cbol:CGC65_02880

3. Isovaleryl-Coa Dehydrogenase, EC 1.3.8.4, 1.3.99.10, 1.3.99.3
   Isovaleryl-CoA + FAD <-> Dimethylacryloyl-CoA + FADH2  (cytosol)
   Genes: dgi:Desgi_4674

4. Enoyl-Coa Hydratase, 3-Hydroxyisovaleryl-Coa Forming, EC 4.2.1.17
   H2O + Dimethylacryloyl-CoA <-> 3-Hydroxyisovaleryl-CoA  (cytosol)
   Genes: dex:HWD60_13890

5. Methylmalonyl-Coa Epimerase, EC 5.1.99.1
   L-methylmalonyl-CoA <-> D-methylmalonyl-CoA  (cytosol)
   Genes: pfac:PFJ30894_00909

6. Propionyl-Coa Carboxylase, EC 6.4.1.3
   ATP + Propionyl-CoA + H2CO3 -> ADP + Phosphate + H+ + D-methylmalonyl-CoA  (cytosol)
   Genes: fsi:Flexsi_0532

7. (S)-3-Hydroxyisobutyryl-CoA hydro-lyase, EC 4.2.1.17
   Methacrylyl-CoA + H2O <-> (S)-3-Hydroxyisobutyryl-CoA  (cytosol)
   Genes: dex:HWD60_13890

8. Unsaturated Acyl-Coa Hydratase, EC 4.2.1.17
   2-methyl-3-hydroxy-butyryl-CoA <-> Tiglyl-CoA + H2O  (cytosol)
   Genes: dex:HWD60_13890

9. 3-methyl-2-oxobutanoate dehydrogenase, 4-Methyl-2-oxopentanoate transforming, EC 1.2.4.4
   4MOP + TPP + H+ <-> 3-Methyl-1-hydroxybutyl-TPP + CO2  (cytosol)
   Genes: sta:STHERM_c19760

10. 3-methyl-2-oxobutanoate dehydrogenase, 3-Methyl-2-oxopentanoate transforming, EC 1.2.4.4
   3MOP + TPP + H+ <-> 2-Methyl-1-hydroxybutyl-TPP + CO2  (cytosol)
   Genes: sta:STHERM_c19760

11. 3-methyl-2-oxobutanoate dehydrogenase, 2-Methyl-1-hydroxypropyl-ThPP transforming, EC 1.2.4.4
   2-Methyl-1-hydroxypropyl-TPP + Lipoamide <-> TPP + S-(2-Methylpropionyl)-dihydrolipoamide  (cytosol)
   Genes: sta:STHERM_c19760

12. 3-methyl-2-oxobutanoate dehydrogenase, EC 1.2.4.4
   TPP + H+ + 3-Methyl-2-oxobutanoate <-> CO2 + 2-Methyl-1-hydroxypropyl-TPP  (cytosol)
   Genes: sta:STHERM_c19760

Genes: pfac:PFJ30894_00769, pfac:PFJ30894_00906, pfac:PFJ30894_00907, ssg:Selsp_0914, ssg:Selsp_0915, cbol:CGC65_02880, dgi:Desgi_4674, sta:STHERM_c19760, pfac:PFJ30894_00909, fsi:Flexsi_0532, dex:HWD60_13890

Subsystem: Valine, leucine and isoleucine degradation